Reactions with no subsystem in Saccharomyces cerevisiae S288C (part 94 of 128)
Subsystem of modelSCE_SOD (edkerk/pcSecYeastSpecies), a genome-scale metabolic model of Saccharomyces cerevisiae S288C. It holds 21258 reactions and 874 genes.

- 2838 H2O + 1419 ATP + 1419 GTP + 52 Ala-tRNA(Ala) + 36 Arg-tRNA(Arg) + 36 Asn-tRNA(Asn) + 64 Asp-tRNA(Asp) + 7 Cys-tRNA(Cys) + 16 Gln-tRNA(Gln) + 44 Glu-tRNA(Glu) + 36 Gly-tRNA(Gly) + 14 His-tRNA(His) + 48 Ile-tRNA(Ile) + 60 Leu-tRNA(Leu) + 72 Lys-tRNA(Lys) + 17 Met-tRNA(Met) + 28 Phe-tRNA(Phe) + 30 Pro-tRNA(Pro) + 28 Ser-tRNA(Ser) + 36 Thr-tRNA(Thr) + 12 Trp-tRNA(Trp) + 23 Tyr-tRNA(Tyr) + 50 Val-tRNA(Val) -> 2838 H+ + 2838 phosphate + 1419 ADP + 1419 GDP + 52 tRNA(Ala) + 36 tRNA(Arg) + 36 tRNA(Asn) + 64 tRNA(Asp) + 7 tRNA(Cys) + 16 tRNA(Gln) + 44 tRNA(Glu) + 36 tRNA(Gly) + 14 tRNA(His) + 48 tRNA(Ile) + 60 tRNA(Leu) + 72 tRNA(Lys) + 17 tRNA(Met) + 28 tRNA(Phe) + 30 tRNA(Pro) + 28 tRNA(Ser) + 36 tRNA(Thr) + 12 tRNA(Trp) + 23 tRNA(Tyr) + 50 tRNA(Val) + YGL245W_peptide in the cytoplasm. r_YGL245W_peptide_translation, no gene assigned.
- 1482 H2O + 741 ATP + 741 GTP + 11 Ala-tRNA(Ala) + 16 Arg-tRNA(Arg) + 16 Asn-tRNA(Asn) + 18 Asp-tRNA(Asp) + 7 Cys-tRNA(Cys) + 12 Gln-tRNA(Gln) + 33 Glu-tRNA(Glu) + 24 Gly-tRNA(Gly) + 13 His-tRNA(His) + 28 Ile-tRNA(Ile) + 43 Leu-tRNA(Leu) + 25 Lys-tRNA(Lys) + 5 Met-tRNA(Met) + 15 Phe-tRNA(Phe) + 19 Pro-tRNA(Pro) + 26 Ser-tRNA(Ser) + 19 Thr-tRNA(Thr) + 4 Trp-tRNA(Trp) + 13 Tyr-tRNA(Tyr) + 23 Val-tRNA(Val) -> 1482 H+ + 1482 phosphate + 741 ADP + 741 GDP + 11 tRNA(Ala) + 16 tRNA(Arg) + 16 tRNA(Asn) + 18 tRNA(Asp) + 7 tRNA(Cys) + 12 tRNA(Gln) + 33 tRNA(Glu) + 24 tRNA(Gly) + 13 tRNA(His) + 28 tRNA(Ile) + 43 tRNA(Leu) + 25 tRNA(Lys) + 5 tRNA(Met) + 15 tRNA(Phe) + 19 tRNA(Pro) + 26 tRNA(Ser) + 19 tRNA(Thr) + 4 tRNA(Trp) + 13 tRNA(Tyr) + 23 tRNA(Val) + YGL248W_peptide in the cytoplasm. r_YGL248W_peptide_translation, no gene assigned.
- 1950 H2O + 975 ATP + 975 GTP + 34 Ala-tRNA(Ala) + 19 Arg-tRNA(Arg) + 19 Asn-tRNA(Asn) + 34 Asp-tRNA(Asp) + 4 Cys-tRNA(Cys) + 22 Gln-tRNA(Gln) + 32 Glu-tRNA(Glu) + 41 Gly-tRNA(Gly) + 5 His-tRNA(His) + 40 Ile-tRNA(Ile) + 35 Leu-tRNA(Leu) + 35 Lys-tRNA(Lys) + 14 Met-tRNA(Met) + 24 Phe-tRNA(Phe) + 29 Pro-tRNA(Pro) + 25 Ser-tRNA(Ser) + 30 Thr-tRNA(Thr) + 4 Trp-tRNA(Trp) + 16 Tyr-tRNA(Tyr) + 25 Val-tRNA(Val) -> 1950 H+ + 1950 phosphate + 975 ADP + 975 GDP + 34 tRNA(Ala) + 19 tRNA(Arg) + 19 tRNA(Asn) + 34 tRNA(Asp) + 4 tRNA(Cys) + 22 tRNA(Gln) + 32 tRNA(Glu) + 41 tRNA(Gly) + 5 tRNA(His) + 40 tRNA(Ile) + 35 tRNA(Leu) + 35 tRNA(Lys) + 14 tRNA(Met) + 24 tRNA(Phe) + 29 tRNA(Pro) + 25 tRNA(Ser) + 30 tRNA(Thr) + 4 tRNA(Trp) + 16 tRNA(Tyr) + 25 tRNA(Val) + YGL253W_peptide in the cytoplasm. r_YGL253W_peptide_translation, no gene assigned.
- 1510 H2O + 755 ATP + 755 GTP + 26 Ala-tRNA(Ala) + 13 Arg-tRNA(Arg) + 14 Asn-tRNA(Asn) + 18 Asp-tRNA(Asp) + 6 Cys-tRNA(Cys) + 8 Gln-tRNA(Gln) + 14 Glu-tRNA(Glu) + 34 Gly-tRNA(Gly) + 7 His-tRNA(His) + 23 Ile-tRNA(Ile) + 37 Leu-tRNA(Leu) + 12 Lys-tRNA(Lys) + 8 Met-tRNA(Met) + 25 Phe-tRNA(Phe) + 12 Pro-tRNA(Pro) + 30 Ser-tRNA(Ser) + 29 Thr-tRNA(Thr) + 11 Trp-tRNA(Trp) + 16 Tyr-tRNA(Tyr) + 34 Val-tRNA(Val) -> 1510 H+ + 1510 phosphate + 755 ADP + 755 GDP + 26 tRNA(Ala) + 13 tRNA(Arg) + 14 tRNA(Asn) + 18 tRNA(Asp) + 6 tRNA(Cys) + 8 tRNA(Gln) + 14 tRNA(Glu) + 34 tRNA(Gly) + 7 tRNA(His) + 23 tRNA(Ile) + 37 tRNA(Leu) + 12 tRNA(Lys) + 8 tRNA(Met) + 25 tRNA(Phe) + 12 tRNA(Pro) + 30 tRNA(Ser) + 29 tRNA(Thr) + 11 tRNA(Trp) + 16 tRNA(Tyr) + 34 tRNA(Val) + YGL255W_peptide in the cytoplasm. r_YGL255W_peptide_translation, no gene assigned.
- 1534 H2O + 767 ATP + 767 GTP + 49 Ala-tRNA(Ala) + 7 Arg-tRNA(Arg) + 24 Asn-tRNA(Asn) + 18 Asp-tRNA(Asp) + 6 Cys-tRNA(Cys) + 10 Gln-tRNA(Gln) + 26 Glu-tRNA(Glu) + 27 Gly-tRNA(Gly) + 12 His-tRNA(His) + 28 Ile-tRNA(Ile) + 33 Leu-tRNA(Leu) + 28 Lys-tRNA(Lys) + 11 Met-tRNA(Met) + 11 Phe-tRNA(Phe) + 17 Pro-tRNA(Pro) + 16 Ser-tRNA(Ser) + 24 Thr-tRNA(Thr) + 13 Tyr-tRNA(Tyr) + 23 Val-tRNA(Val) -> 1534 H+ + 1534 phosphate + 767 ADP + 767 GDP + 49 tRNA(Ala) + 7 tRNA(Arg) + 24 tRNA(Asn) + 18 tRNA(Asp) + 6 tRNA(Cys) + 10 tRNA(Gln) + 26 tRNA(Glu) + 27 tRNA(Gly) + 12 tRNA(His) + 28 tRNA(Ile) + 33 tRNA(Leu) + 28 tRNA(Lys) + 11 tRNA(Met) + 11 tRNA(Phe) + 17 tRNA(Pro) + 16 tRNA(Ser) + 24 tRNA(Thr) + 13 tRNA(Tyr) + 23 tRNA(Val) + YGL256W_peptide in the cytoplasm. r_YGL256W_peptide_translation, no gene assigned.
- 1298 H2O + 649 ATP + 649 GTP + 16 Ala-tRNA(Ala) + 14 Arg-tRNA(Arg) + 11 Asn-tRNA(Asn) + 29 Asp-tRNA(Asp) + 9 Cys-tRNA(Cys) + 11 Gln-tRNA(Gln) + 17 Glu-tRNA(Glu) + 18 Gly-tRNA(Gly) + 13 His-tRNA(His) + 18 Ile-tRNA(Ile) + 19 Leu-tRNA(Leu) + 25 Lys-tRNA(Lys) + 11 Met-tRNA(Met) + 10 Phe-tRNA(Phe) + 9 Pro-tRNA(Pro) + 20 Ser-tRNA(Ser) + 23 Thr-tRNA(Thr) + 3 Trp-tRNA(Trp) + 18 Tyr-tRNA(Tyr) + 30 Val-tRNA(Val) -> 1298 H+ + 1298 phosphate + 649 ADP + 649 GDP + 16 tRNA(Ala) + 14 tRNA(Arg) + 11 tRNA(Asn) + 29 tRNA(Asp) + 9 tRNA(Cys) + 11 tRNA(Gln) + 17 tRNA(Glu) + 18 tRNA(Gly) + 13 tRNA(His) + 18 tRNA(Ile) + 19 tRNA(Leu) + 25 tRNA(Lys) + 11 tRNA(Met) + 10 tRNA(Phe) + 9 tRNA(Pro) + 20 tRNA(Ser) + 23 tRNA(Thr) + 3 tRNA(Trp) + 18 tRNA(Tyr) + 30 tRNA(Val) + YGR007W_peptide in the cytoplasm. r_YGR007W_peptide_translation, no gene assigned.
- 1586 H2O + 793 ATP + 793 GTP + 16 Ala-tRNA(Ala) + 22 Arg-tRNA(Arg) + 19 Asn-tRNA(Asn) + 27 Asp-tRNA(Asp) + 4 Cys-tRNA(Cys) + 16 Gln-tRNA(Gln) + 26 Glu-tRNA(Glu) + 20 Gly-tRNA(Gly) + 13 His-tRNA(His) + 30 Ile-tRNA(Ile) + 37 Leu-tRNA(Leu) + 19 Lys-tRNA(Lys) + 14 Met-tRNA(Met) + 11 Phe-tRNA(Phe) + 25 Pro-tRNA(Pro) + 34 Ser-tRNA(Ser) + 19 Thr-tRNA(Thr) + 3 Trp-tRNA(Trp) + 16 Tyr-tRNA(Tyr) + 25 Val-tRNA(Val) -> 1586 H+ + 1586 phosphate + 793 ADP + 793 GDP + 16 tRNA(Ala) + 22 tRNA(Arg) + 19 tRNA(Asn) + 27 tRNA(Asp) + 4 tRNA(Cys) + 16 tRNA(Gln) + 26 tRNA(Glu) + 20 tRNA(Gly) + 13 tRNA(His) + 30 tRNA(Ile) + 37 tRNA(Leu) + 19 tRNA(Lys) + 14 tRNA(Met) + 11 tRNA(Phe) + 25 tRNA(Pro) + 34 tRNA(Ser) + 19 tRNA(Thr) + 3 tRNA(Trp) + 16 tRNA(Tyr) + 25 tRNA(Val) + YGR010W_peptide in the cytoplasm. r_YGR010W_peptide_translation, no gene assigned.
- 1578 H2O + 789 ATP + 789 GTP + 37 Ala-tRNA(Ala) + 17 Arg-tRNA(Arg) + 24 Asn-tRNA(Asn) + 16 Asp-tRNA(Asp) + 8 Cys-tRNA(Cys) + 9 Gln-tRNA(Gln) + 26 Glu-tRNA(Glu) + 33 Gly-tRNA(Gly) + 10 His-tRNA(His) + 33 Ile-tRNA(Ile) + 27 Leu-tRNA(Leu) + 29 Lys-tRNA(Lys) + 5 Met-tRNA(Met) + 11 Phe-tRNA(Phe) + 12 Pro-tRNA(Pro) + 27 Ser-tRNA(Ser) + 21 Thr-tRNA(Thr) + 4 Trp-tRNA(Trp) + 13 Tyr-tRNA(Tyr) + 32 Val-tRNA(Val) -> 1578 H+ + 1578 phosphate + 789 ADP + 789 GDP + 37 tRNA(Ala) + 17 tRNA(Arg) + 24 tRNA(Asn) + 16 tRNA(Asp) + 8 tRNA(Cys) + 9 tRNA(Gln) + 26 tRNA(Glu) + 33 tRNA(Gly) + 10 tRNA(His) + 33 tRNA(Ile) + 27 tRNA(Leu) + 29 tRNA(Lys) + 5 tRNA(Met) + 11 tRNA(Phe) + 12 tRNA(Pro) + 27 tRNA(Ser) + 21 tRNA(Thr) + 4 tRNA(Trp) + 13 tRNA(Tyr) + 32 tRNA(Val) + YGR012W_peptide in the cytoplasm. r_YGR012W_peptide_translation, no gene assigned.
- 1890 H2O + 945 ATP + 945 GTP + 41 Ala-tRNA(Ala) + 17 Arg-tRNA(Arg) + 19 Asn-tRNA(Asn) + 30 Asp-tRNA(Asp) + 8 Cys-tRNA(Cys) + 19 Gln-tRNA(Gln) + 31 Glu-tRNA(Glu) + 31 Gly-tRNA(Gly) + 12 His-tRNA(His) + 29 Ile-tRNA(Ile) + 44 Leu-tRNA(Leu) + 40 Lys-tRNA(Lys) + 5 Met-tRNA(Met) + 23 Phe-tRNA(Phe) + 29 Pro-tRNA(Pro) + 28 Ser-tRNA(Ser) + 18 Thr-tRNA(Thr) + 6 Trp-tRNA(Trp) + 22 Tyr-tRNA(Tyr) + 20 Val-tRNA(Val) -> 1890 H+ + 1890 phosphate + 945 ADP + 945 GDP + 41 tRNA(Ala) + 17 tRNA(Arg) + 19 tRNA(Asn) + 30 tRNA(Asp) + 8 tRNA(Cys) + 19 tRNA(Gln) + 31 tRNA(Glu) + 31 tRNA(Gly) + 12 tRNA(His) + 29 tRNA(Ile) + 44 tRNA(Leu) + 40 tRNA(Lys) + 5 tRNA(Met) + 23 tRNA(Phe) + 29 tRNA(Pro) + 28 tRNA(Ser) + 18 tRNA(Thr) + 6 tRNA(Trp) + 22 tRNA(Tyr) + 20 tRNA(Val) + YGR019W_peptide in the cytoplasm. r_YGR019W_peptide_translation, no gene assigned.
- 478 H2O + 239 ATP + 239 GTP + 9 Ala-tRNA(Ala) + 6 Arg-tRNA(Arg) + 5 Asn-tRNA(Asn) + 9 Asp-tRNA(Asp) + 4 Gln-tRNA(Gln) + 13 Glu-tRNA(Glu) + 5 Gly-tRNA(Gly) + 3 His-tRNA(His) + 12 Ile-tRNA(Ile) + 9 Leu-tRNA(Leu) + 9 Lys-tRNA(Lys) + 2 Met-tRNA(Met) + 7 Phe-tRNA(Phe) + 5 Pro-tRNA(Pro) + 3 Ser-tRNA(Ser) + 11 Thr-tRNA(Thr) + 2 Tyr-tRNA(Tyr) + 5 Val-tRNA(Val) -> 478 H+ + 478 phosphate + 239 ADP + 239 GDP + 9 tRNA(Ala) + 6 tRNA(Arg) + 5 tRNA(Asn) + 9 tRNA(Asp) + 4 tRNA(Gln) + 13 tRNA(Glu) + 5 tRNA(Gly) + 3 tRNA(His) + 12 tRNA(Ile) + 9 tRNA(Leu) + 9 tRNA(Lys) + 2 tRNA(Met) + 7 tRNA(Phe) + 5 tRNA(Pro) + 3 tRNA(Ser) + 11 tRNA(Thr) + 2 tRNA(Tyr) + 5 tRNA(Val) + YGR020C_peptide in the cytoplasm. r_YGR020C_peptide_translation, no gene assigned.
- 7586 H2O + 3793 ATP + 3793 GTP + 128 Ala-tRNA(Ala) + 101 Arg-tRNA(Arg) + 80 Asn-tRNA(Asn) + 98 Asp-tRNA(Asp) + 32 Cys-tRNA(Cys) + 81 Gln-tRNA(Gln) + 95 Glu-tRNA(Glu) + 120 Gly-tRNA(Gly) + 43 His-tRNA(His) + 132 Ile-tRNA(Ile) + 174 Leu-tRNA(Leu) + 83 Lys-tRNA(Lys) + 54 Met-tRNA(Met) + 116 Phe-tRNA(Phe) + 94 Pro-tRNA(Pro) + 122 Ser-tRNA(Ser) + 103 Thr-tRNA(Thr) + 37 Trp-tRNA(Trp) + 102 Tyr-tRNA(Tyr) + 101 Val-tRNA(Val) -> 7586 H+ + 7586 phosphate + 3793 ADP + 3793 GDP + 128 tRNA(Ala) + 101 tRNA(Arg) + 80 tRNA(Asn) + 98 tRNA(Asp) + 32 tRNA(Cys) + 81 tRNA(Gln) + 95 tRNA(Glu) + 120 tRNA(Gly) + 43 tRNA(His) + 132 tRNA(Ile) + 174 tRNA(Leu) + 83 tRNA(Lys) + 54 tRNA(Met) + 116 tRNA(Phe) + 94 tRNA(Pro) + 122 tRNA(Ser) + 103 tRNA(Thr) + 37 tRNA(Trp) + 102 tRNA(Tyr) + 101 tRNA(Val) + YGR032W_peptide in the cytoplasm. r_YGR032W_peptide_translation, no gene assigned.
- 962 H2O + 481 ATP + 481 GTP + 14 Ala-tRNA(Ala) + 10 Arg-tRNA(Arg) + 18 Asn-tRNA(Asn) + 9 Asp-tRNA(Asp) + 5 Cys-tRNA(Cys) + 6 Gln-tRNA(Gln) + 7 Glu-tRNA(Glu) + 11 Gly-tRNA(Gly) + 4 His-tRNA(His) + 21 Ile-tRNA(Ile) + 27 Leu-tRNA(Leu) + 10 Lys-tRNA(Lys) + 7 Met-tRNA(Met) + 23 Phe-tRNA(Phe) + 8 Pro-tRNA(Pro) + 21 Ser-tRNA(Ser) + 9 Thr-tRNA(Thr) + 4 Trp-tRNA(Trp) + 14 Tyr-tRNA(Tyr) + 12 Val-tRNA(Val) -> 962 H+ + 962 phosphate + 481 ADP + 481 GDP + 14 tRNA(Ala) + 10 tRNA(Arg) + 18 tRNA(Asn) + 9 tRNA(Asp) + 5 tRNA(Cys) + 6 tRNA(Gln) + 7 tRNA(Glu) + 11 tRNA(Gly) + 4 tRNA(His) + 21 tRNA(Ile) + 27 tRNA(Leu) + 10 tRNA(Lys) + 7 tRNA(Met) + 23 tRNA(Phe) + 8 tRNA(Pro) + 21 tRNA(Ser) + 9 tRNA(Thr) + 4 tRNA(Trp) + 14 tRNA(Tyr) + 12 tRNA(Val) + YGR036C_peptide in the cytoplasm. r_YGR036C_peptide_translation, no gene assigned.
- 1338 H2O + 669 ATP + 669 GTP + 32 Ala-tRNA(Ala) + 11 Arg-tRNA(Arg) + 11 Asn-tRNA(Asn) + 19 Asp-tRNA(Asp) + 2 Cys-tRNA(Cys) + 8 Gln-tRNA(Gln) + 32 Glu-tRNA(Glu) + 16 Gly-tRNA(Gly) + 8 His-tRNA(His) + 20 Ile-tRNA(Ile) + 30 Leu-tRNA(Leu) + 35 Lys-tRNA(Lys) + 9 Met-tRNA(Met) + 12 Phe-tRNA(Phe) + 10 Pro-tRNA(Pro) + 24 Ser-tRNA(Ser) + 18 Thr-tRNA(Thr) + Trp-tRNA(Trp) + 13 Tyr-tRNA(Tyr) + 23 Val-tRNA(Val) -> 1338 H+ + 1338 phosphate + 669 ADP + 669 GDP + 32 tRNA(Ala) + 11 tRNA(Arg) + 11 tRNA(Asn) + 19 tRNA(Asp) + 2 tRNA(Cys) + 8 tRNA(Gln) + 32 tRNA(Glu) + 16 tRNA(Gly) + 8 tRNA(His) + 20 tRNA(Ile) + 30 tRNA(Leu) + 35 tRNA(Lys) + 9 tRNA(Met) + 12 tRNA(Phe) + 10 tRNA(Pro) + 24 tRNA(Ser) + 18 tRNA(Thr) + tRNA(Trp) + 13 tRNA(Tyr) + 23 tRNA(Val) + YGR043C_peptide in the cytoplasm. r_YGR043C_peptide_translation, no gene assigned.
- 1546 H2O + 773 ATP + 773 GTP + 17 Ala-tRNA(Ala) + 17 Arg-tRNA(Arg) + 27 Asn-tRNA(Asn) + 16 Asp-tRNA(Asp) + 2 Cys-tRNA(Cys) + 16 Gln-tRNA(Gln) + 18 Glu-tRNA(Glu) + 26 Gly-tRNA(Gly) + 9 His-tRNA(His) + 26 Ile-tRNA(Ile) + 35 Leu-tRNA(Leu) + 37 Lys-tRNA(Lys) + 9 Met-tRNA(Met) + 23 Phe-tRNA(Phe) + 13 Pro-tRNA(Pro) + 31 Ser-tRNA(Ser) + 21 Thr-tRNA(Thr) + 3 Trp-tRNA(Trp) + 22 Tyr-tRNA(Tyr) + 18 Val-tRNA(Val) -> 1546 H+ + 1546 phosphate + 773 ADP + 773 GDP + 17 tRNA(Ala) + 17 tRNA(Arg) + 27 tRNA(Asn) + 16 tRNA(Asp) + 2 tRNA(Cys) + 16 tRNA(Gln) + 18 tRNA(Glu) + 26 tRNA(Gly) + 9 tRNA(His) + 26 tRNA(Ile) + 35 tRNA(Leu) + 37 tRNA(Lys) + 9 tRNA(Met) + 23 tRNA(Phe) + 13 tRNA(Pro) + 31 tRNA(Ser) + 21 tRNA(Thr) + 3 tRNA(Trp) + 22 tRNA(Tyr) + 18 tRNA(Val) + YGR046W_peptide in the cytoplasm. r_YGR046W_peptide_translation, no gene assigned.
- 2302 H2O + 1151 ATP + 1151 GTP + 48 Ala-tRNA(Ala) + 13 Arg-tRNA(Arg) + 31 Asn-tRNA(Asn) + 17 Asp-tRNA(Asp) + 6 Cys-tRNA(Cys) + 20 Gln-tRNA(Gln) + 22 Glu-tRNA(Glu) + 54 Gly-tRNA(Gly) + 5 His-tRNA(His) + 55 Ile-tRNA(Ile) + 50 Leu-tRNA(Leu) + 27 Lys-tRNA(Lys) + 11 Met-tRNA(Met) + 42 Phe-tRNA(Phe) + 19 Pro-tRNA(Pro) + 40 Ser-tRNA(Ser) + 27 Thr-tRNA(Thr) + 13 Trp-tRNA(Trp) + 27 Tyr-tRNA(Tyr) + 48 Val-tRNA(Val) -> 2302 H+ + 2302 phosphate + 1151 ADP + 1151 GDP + 48 tRNA(Ala) + 13 tRNA(Arg) + 31 tRNA(Asn) + 17 tRNA(Asp) + 6 tRNA(Cys) + 20 tRNA(Gln) + 22 tRNA(Glu) + 54 tRNA(Gly) + 5 tRNA(His) + 55 tRNA(Ile) + 50 tRNA(Leu) + 27 tRNA(Lys) + 11 tRNA(Met) + 42 tRNA(Phe) + 19 tRNA(Pro) + 40 tRNA(Ser) + 27 tRNA(Thr) + 13 tRNA(Trp) + 27 tRNA(Tyr) + 48 tRNA(Val) + YGR055W_peptide in the cytoplasm. r_YGR055W_peptide_translation, no gene assigned.
- 1242 H2O + 621 ATP + 621 GTP + 24 Ala-tRNA(Ala) + 10 Arg-tRNA(Arg) + 11 Asn-tRNA(Asn) + 8 Asp-tRNA(Asp) + 5 Cys-tRNA(Cys) + 11 Gln-tRNA(Gln) + 16 Glu-tRNA(Glu) + 14 Gly-tRNA(Gly) + 18 His-tRNA(His) + 13 Ile-tRNA(Ile) + 33 Leu-tRNA(Leu) + 16 Lys-tRNA(Lys) + 12 Met-tRNA(Met) + 24 Phe-tRNA(Phe) + 15 Pro-tRNA(Pro) + 18 Ser-tRNA(Ser) + 16 Thr-tRNA(Thr) + 12 Trp-tRNA(Trp) + 20 Tyr-tRNA(Tyr) + 14 Val-tRNA(Val) -> 1242 H+ + 1242 phosphate + 621 ADP + 621 GDP + 24 tRNA(Ala) + 10 tRNA(Arg) + 11 tRNA(Asn) + 8 tRNA(Asp) + 5 tRNA(Cys) + 11 tRNA(Gln) + 16 tRNA(Glu) + 14 tRNA(Gly) + 18 tRNA(His) + 13 tRNA(Ile) + 33 tRNA(Leu) + 16 tRNA(Lys) + 12 tRNA(Met) + 24 tRNA(Phe) + 15 tRNA(Pro) + 18 tRNA(Ser) + 16 tRNA(Thr) + 12 tRNA(Trp) + 20 tRNA(Tyr) + 14 tRNA(Val) + YGR060W_peptide in the cytoplasm. r_YGR060W_peptide_translation, no gene assigned.
- 5438 H2O + 2719 ATP + 2719 GTP + 103 Ala-tRNA(Ala) + 52 Arg-tRNA(Arg) + 77 Asn-tRNA(Asn) + 71 Asp-tRNA(Asp) + 22 Cys-tRNA(Cys) + 55 Gln-tRNA(Gln) + 94 Glu-tRNA(Glu) + 105 Gly-tRNA(Gly) + 24 His-tRNA(His) + 85 Ile-tRNA(Ile) + 134 Leu-tRNA(Leu) + 71 Lys-tRNA(Lys) + 32 Met-tRNA(Met) + 55 Phe-tRNA(Phe) + 71 Pro-tRNA(Pro) + 110 Ser-tRNA(Ser) + 71 Thr-tRNA(Thr) + 17 Trp-tRNA(Trp) + 31 Tyr-tRNA(Tyr) + 79 Val-tRNA(Val) -> 5438 H+ + 5438 phosphate + 2719 ADP + 2719 GDP + 103 tRNA(Ala) + 52 tRNA(Arg) + 77 tRNA(Asn) + 71 tRNA(Asp) + 22 tRNA(Cys) + 55 tRNA(Gln) + 94 tRNA(Glu) + 105 tRNA(Gly) + 24 tRNA(His) + 85 tRNA(Ile) + 134 tRNA(Leu) + 71 tRNA(Lys) + 32 tRNA(Met) + 55 tRNA(Phe) + 71 tRNA(Pro) + 110 tRNA(Ser) + 71 tRNA(Thr) + 17 tRNA(Trp) + 31 tRNA(Tyr) + 79 tRNA(Val) + YGR061C_peptide in the cytoplasm. r_YGR061C_peptide_translation, no gene assigned.
- 1270 H2O + 635 ATP + 635 GTP + 18 Ala-tRNA(Ala) + 21 Arg-tRNA(Arg) + 15 Asn-tRNA(Asn) + 2 Asp-tRNA(Asp) + 2 Cys-tRNA(Cys) + 18 Gln-tRNA(Gln) + 8 Glu-tRNA(Glu) + 11 Gly-tRNA(Gly) + 2 His-tRNA(His) + 20 Ile-tRNA(Ile) + 47 Leu-tRNA(Leu) + 15 Lys-tRNA(Lys) + 11 Met-tRNA(Met) + 15 Phe-tRNA(Phe) + 17 Pro-tRNA(Pro) + 37 Ser-tRNA(Ser) + 22 Thr-tRNA(Thr) + 7 Trp-tRNA(Trp) + 6 Tyr-tRNA(Tyr) + 23 Val-tRNA(Val) -> 1270 H+ + 1270 phosphate + 635 ADP + 635 GDP + 18 tRNA(Ala) + 21 tRNA(Arg) + 15 tRNA(Asn) + 2 tRNA(Asp) + 2 tRNA(Cys) + 18 tRNA(Gln) + 8 tRNA(Glu) + 11 tRNA(Gly) + 2 tRNA(His) + 20 tRNA(Ile) + 47 tRNA(Leu) + 15 tRNA(Lys) + 11 tRNA(Met) + 15 tRNA(Phe) + 17 tRNA(Pro) + 37 tRNA(Ser) + 22 tRNA(Thr) + 7 tRNA(Trp) + 6 tRNA(Tyr) + 23 tRNA(Val) + YGR062C_peptide in the cytoplasm. r_YGR062C_peptide_translation, no gene assigned.
- 2378 H2O + 1189 ATP + 1189 GTP + 44 Ala-tRNA(Ala) + 27 Arg-tRNA(Arg) + 28 Asn-tRNA(Asn) + 26 Asp-tRNA(Asp) + 13 Cys-tRNA(Cys) + 11 Gln-tRNA(Gln) + 25 Glu-tRNA(Glu) + 25 Gly-tRNA(Gly) + 10 His-tRNA(His) + 39 Ile-tRNA(Ile) + 54 Leu-tRNA(Leu) + 39 Lys-tRNA(Lys) + 12 Met-tRNA(Met) + 42 Phe-tRNA(Phe) + 25 Pro-tRNA(Pro) + 47 Ser-tRNA(Ser) + 32 Thr-tRNA(Thr) + 23 Trp-tRNA(Trp) + 38 Tyr-tRNA(Tyr) + 34 Val-tRNA(Val) -> 2378 H+ + 2378 phosphate + 1189 ADP + 1189 GDP + 44 tRNA(Ala) + 27 tRNA(Arg) + 28 tRNA(Asn) + 26 tRNA(Asp) + 13 tRNA(Cys) + 11 tRNA(Gln) + 25 tRNA(Glu) + 25 tRNA(Gly) + 10 tRNA(His) + 39 tRNA(Ile) + 54 tRNA(Leu) + 39 tRNA(Lys) + 12 tRNA(Met) + 42 tRNA(Phe) + 25 tRNA(Pro) + 47 tRNA(Ser) + 32 tRNA(Thr) + 23 tRNA(Trp) + 38 tRNA(Tyr) + 34 tRNA(Val) + YGR065C_peptide in the cytoplasm. r_YGR065C_peptide_translation, no gene assigned.
- 2258 H2O + 1129 ATP + 1129 GTP + 45 Ala-tRNA(Ala) + 12 Arg-tRNA(Arg) + 28 Asn-tRNA(Asn) + 28 Asp-tRNA(Asp) + Cys-tRNA(Cys) + 23 Gln-tRNA(Gln) + 32 Glu-tRNA(Glu) + 42 Gly-tRNA(Gly) + 12 His-tRNA(His) + 38 Ile-tRNA(Ile) + 64 Leu-tRNA(Leu) + 39 Lys-tRNA(Lys) + 6 Met-tRNA(Met) + 24 Phe-tRNA(Phe) + 26 Pro-tRNA(Pro) + 38 Ser-tRNA(Ser) + 40 Thr-tRNA(Thr) + 7 Trp-tRNA(Trp) + 17 Tyr-tRNA(Tyr) + 42 Val-tRNA(Val) -> 2258 H+ + 2258 phosphate + 1129 ADP + 1129 GDP + 45 tRNA(Ala) + 12 tRNA(Arg) + 28 tRNA(Asn) + 28 tRNA(Asp) + tRNA(Cys) + 23 tRNA(Gln) + 32 tRNA(Glu) + 42 tRNA(Gly) + 12 tRNA(His) + 38 tRNA(Ile) + 64 tRNA(Leu) + 39 tRNA(Lys) + 6 tRNA(Met) + 24 tRNA(Phe) + 26 tRNA(Pro) + 38 tRNA(Ser) + 40 tRNA(Thr) + 7 tRNA(Trp) + 17 tRNA(Tyr) + 42 tRNA(Val) + YGR087C_peptide in the cytoplasm. r_YGR087C_peptide_translation, no gene assigned.
- 2254 H2O + 1127 ATP + 1127 GTP + 26 Ala-tRNA(Ala) + 23 Arg-tRNA(Arg) + 34 Asn-tRNA(Asn) + 34 Asp-tRNA(Asp) + 9 Cys-tRNA(Cys) + 33 Gln-tRNA(Gln) + 35 Glu-tRNA(Glu) + 34 Gly-tRNA(Gly) + 16 His-tRNA(His) + 23 Ile-tRNA(Ile) + 37 Leu-tRNA(Leu) + 38 Lys-tRNA(Lys) + 7 Met-tRNA(Met) + 34 Phe-tRNA(Phe) + 36 Pro-tRNA(Pro) + 35 Ser-tRNA(Ser) + 32 Thr-tRNA(Thr) + 7 Trp-tRNA(Trp) + 32 Tyr-tRNA(Tyr) + 38 Val-tRNA(Val) -> 2254 H+ + 2254 phosphate + 1127 ADP + 1127 GDP + 26 tRNA(Ala) + 23 tRNA(Arg) + 34 tRNA(Asn) + 34 tRNA(Asp) + 9 tRNA(Cys) + 33 tRNA(Gln) + 35 tRNA(Glu) + 34 tRNA(Gly) + 16 tRNA(His) + 23 tRNA(Ile) + 37 tRNA(Leu) + 38 tRNA(Lys) + 7 tRNA(Met) + 34 tRNA(Phe) + 36 tRNA(Pro) + 35 tRNA(Ser) + 32 tRNA(Thr) + 7 tRNA(Trp) + 32 tRNA(Tyr) + 38 tRNA(Val) + YGR088W_peptide in the cytoplasm. r_YGR088W_peptide_translation, no gene assigned.
- 4422 H2O + 2211 ATP + 2211 GTP + 71 Ala-tRNA(Ala) + 42 Arg-tRNA(Arg) + 49 Asn-tRNA(Asn) + 69 Asp-tRNA(Asp) + 13 Cys-tRNA(Cys) + 33 Gln-tRNA(Gln) + 92 Glu-tRNA(Glu) + 59 Gly-tRNA(Gly) + 24 His-tRNA(His) + 74 Ile-tRNA(Ile) + 96 Leu-tRNA(Leu) + 113 Lys-tRNA(Lys) + 17 Met-tRNA(Met) + 43 Phe-tRNA(Phe) + 52 Pro-tRNA(Pro) + 67 Ser-tRNA(Ser) + 62 Thr-tRNA(Thr) + 25 Trp-tRNA(Trp) + 35 Tyr-tRNA(Tyr) + 69 Val-tRNA(Val) -> 4422 H+ + 4422 phosphate + 2211 ADP + 2211 GDP + 71 tRNA(Ala) + 42 tRNA(Arg) + 49 tRNA(Asn) + 69 tRNA(Asp) + 13 tRNA(Cys) + 33 tRNA(Gln) + 92 tRNA(Glu) + 59 tRNA(Gly) + 24 tRNA(His) + 74 tRNA(Ile) + 96 tRNA(Leu) + 113 tRNA(Lys) + 17 tRNA(Met) + 43 tRNA(Phe) + 52 tRNA(Pro) + 67 tRNA(Ser) + 62 tRNA(Thr) + 25 tRNA(Trp) + 35 tRNA(Tyr) + 69 tRNA(Val) + YGR094W_peptide in the cytoplasm. r_YGR094W_peptide_translation, no gene assigned.
- 1262 H2O + 631 ATP + 631 GTP + 23 Ala-tRNA(Ala) + 19 Arg-tRNA(Arg) + 10 Asn-tRNA(Asn) + 5 Asp-tRNA(Asp) + Cys-tRNA(Cys) + 8 Gln-tRNA(Gln) + 15 Glu-tRNA(Glu) + 26 Gly-tRNA(Gly) + 7 His-tRNA(His) + 25 Ile-tRNA(Ile) + 30 Leu-tRNA(Leu) + 18 Lys-tRNA(Lys) + 12 Met-tRNA(Met) + 17 Phe-tRNA(Phe) + 9 Pro-tRNA(Pro) + 30 Ser-tRNA(Ser) + 25 Thr-tRNA(Thr) + 5 Trp-tRNA(Trp) + 14 Tyr-tRNA(Tyr) + 16 Val-tRNA(Val) -> 1262 H+ + 1262 phosphate + 631 ADP + 631 GDP + 23 tRNA(Ala) + 19 tRNA(Arg) + 10 tRNA(Asn) + 5 tRNA(Asp) + tRNA(Cys) + 8 tRNA(Gln) + 15 tRNA(Glu) + 26 tRNA(Gly) + 7 tRNA(His) + 25 tRNA(Ile) + 30 tRNA(Leu) + 18 tRNA(Lys) + 12 tRNA(Met) + 17 tRNA(Phe) + 9 tRNA(Pro) + 30 tRNA(Ser) + 25 tRNA(Thr) + 5 tRNA(Trp) + 14 tRNA(Tyr) + 16 tRNA(Val) + YGR096W_peptide in the cytoplasm. r_YGR096W_peptide_translation, no gene assigned.
- 1786 H2O + 893 ATP + 893 GTP + 18 Ala-tRNA(Ala) + 32 Arg-tRNA(Arg) + 24 Asn-tRNA(Asn) + 25 Asp-tRNA(Asp) + 5 Cys-tRNA(Cys) + 12 Gln-tRNA(Gln) + 24 Glu-tRNA(Glu) + 23 Gly-tRNA(Gly) + 12 His-tRNA(His) + 28 Ile-tRNA(Ile) + 46 Leu-tRNA(Leu) + 35 Lys-tRNA(Lys) + 6 Met-tRNA(Met) + 29 Phe-tRNA(Phe) + 29 Pro-tRNA(Pro) + 36 Ser-tRNA(Ser) + 16 Thr-tRNA(Thr) + 11 Trp-tRNA(Trp) + 18 Tyr-tRNA(Tyr) + 17 Val-tRNA(Val) -> 1786 H+ + 1786 phosphate + 893 ADP + 893 GDP + 18 tRNA(Ala) + 32 tRNA(Arg) + 24 tRNA(Asn) + 25 tRNA(Asp) + 5 tRNA(Cys) + 12 tRNA(Gln) + 24 tRNA(Glu) + 23 tRNA(Gly) + 12 tRNA(His) + 28 tRNA(Ile) + 46 tRNA(Leu) + 35 tRNA(Lys) + 6 tRNA(Met) + 29 tRNA(Phe) + 29 tRNA(Pro) + 36 tRNA(Ser) + 16 tRNA(Thr) + 11 tRNA(Trp) + 18 tRNA(Tyr) + 17 tRNA(Val) + YGR110W_peptide in the cytoplasm. r_YGR110W_peptide_translation, no gene assigned.
- 1974 H2O + 987 ATP + 987 GTP + 45 Ala-tRNA(Ala) + 18 Arg-tRNA(Arg) + 21 Asn-tRNA(Asn) + 20 Asp-tRNA(Asp) + 8 Cys-tRNA(Cys) + 10 Gln-tRNA(Gln) + 23 Glu-tRNA(Glu) + 50 Gly-tRNA(Gly) + 8 His-tRNA(His) + 34 Ile-tRNA(Ile) + 47 Leu-tRNA(Leu) + 15 Lys-tRNA(Lys) + 16 Met-tRNA(Met) + 25 Phe-tRNA(Phe) + 14 Pro-tRNA(Pro) + 39 Ser-tRNA(Ser) + 26 Thr-tRNA(Thr) + 16 Trp-tRNA(Trp) + 25 Tyr-tRNA(Tyr) + 33 Val-tRNA(Val) -> 1974 H+ + 1974 phosphate + 987 ADP + 987 GDP + 45 tRNA(Ala) + 18 tRNA(Arg) + 21 tRNA(Asn) + 20 tRNA(Asp) + 8 tRNA(Cys) + 10 tRNA(Gln) + 23 tRNA(Glu) + 50 tRNA(Gly) + 8 tRNA(His) + 34 tRNA(Ile) + 47 tRNA(Leu) + 15 tRNA(Lys) + 16 tRNA(Met) + 25 tRNA(Phe) + 14 tRNA(Pro) + 39 tRNA(Ser) + 26 tRNA(Thr) + 16 tRNA(Trp) + 25 tRNA(Tyr) + 33 tRNA(Val) + YGR121C_peptide in the cytoplasm. r_YGR121C_peptide_translation, no gene assigned.
- 2294 H2O + 1147 ATP + 1147 GTP + 53 Ala-tRNA(Ala) + 28 Arg-tRNA(Arg) + 15 Asn-tRNA(Asn) + 49 Asp-tRNA(Asp) + 9 Cys-tRNA(Cys) + 16 Gln-tRNA(Gln) + 36 Glu-tRNA(Glu) + 34 Gly-tRNA(Gly) + 20 His-tRNA(His) + 38 Ile-tRNA(Ile) + 45 Leu-tRNA(Leu) + 38 Lys-tRNA(Lys) + 15 Met-tRNA(Met) + 25 Phe-tRNA(Phe) + 29 Pro-tRNA(Pro) + 36 Ser-tRNA(Ser) + 27 Thr-tRNA(Thr) + 11 Trp-tRNA(Trp) + 22 Tyr-tRNA(Tyr) + 27 Val-tRNA(Val) -> 2294 H+ + 2294 phosphate + 1147 ADP + 1147 GDP + 53 tRNA(Ala) + 28 tRNA(Arg) + 15 tRNA(Asn) + 49 tRNA(Asp) + 9 tRNA(Cys) + 16 tRNA(Gln) + 36 tRNA(Glu) + 34 tRNA(Gly) + 20 tRNA(His) + 38 tRNA(Ile) + 45 tRNA(Leu) + 38 tRNA(Lys) + 15 tRNA(Met) + 25 tRNA(Phe) + 29 tRNA(Pro) + 36 tRNA(Ser) + 27 tRNA(Thr) + 11 tRNA(Trp) + 22 tRNA(Tyr) + 27 tRNA(Val) + YGR124W_peptide in the cytoplasm. r_YGR124W_peptide_translation, no gene assigned.
- 2462 H2O + 1231 ATP + 1231 GTP + 57 Ala-tRNA(Ala) + 21 Arg-tRNA(Arg) + 22 Asn-tRNA(Asn) + 15 Asp-tRNA(Asp) + 13 Cys-tRNA(Cys) + 18 Gln-tRNA(Gln) + 33 Glu-tRNA(Glu) + 45 Gly-tRNA(Gly) + 6 His-tRNA(His) + 38 Ile-tRNA(Ile) + 60 Leu-tRNA(Leu) + 26 Lys-tRNA(Lys) + 22 Met-tRNA(Met) + 33 Phe-tRNA(Phe) + 33 Pro-tRNA(Pro) + 51 Ser-tRNA(Ser) + 35 Thr-tRNA(Thr) + 13 Trp-tRNA(Trp) + 27 Tyr-tRNA(Tyr) + 47 Val-tRNA(Val) -> 2462 H+ + 2462 phosphate + 1231 ADP + 1231 GDP + 57 tRNA(Ala) + 21 tRNA(Arg) + 22 tRNA(Asn) + 15 tRNA(Asp) + 13 tRNA(Cys) + 18 tRNA(Gln) + 33 tRNA(Glu) + 45 tRNA(Gly) + 6 tRNA(His) + 38 tRNA(Ile) + 60 tRNA(Leu) + 26 tRNA(Lys) + 22 tRNA(Met) + 33 tRNA(Phe) + 33 tRNA(Pro) + 51 tRNA(Ser) + 35 tRNA(Thr) + 13 tRNA(Trp) + 27 tRNA(Tyr) + 47 tRNA(Val) + YGR138C_peptide in the cytoplasm. r_YGR138C_peptide_translation, no gene assigned.
- 3090 H2O + 1545 ATP + 1545 GTP + 46 Ala-tRNA(Ala) + 30 Arg-tRNA(Arg) + 67 Asn-tRNA(Asn) + 54 Asp-tRNA(Asp) + 6 Cys-tRNA(Cys) + 27 Gln-tRNA(Gln) + 39 Glu-tRNA(Glu) + 52 Gly-tRNA(Gly) + 17 His-tRNA(His) + 35 Ile-tRNA(Ile) + 53 Leu-tRNA(Leu) + 22 Lys-tRNA(Lys) + 16 Met-tRNA(Met) + 36 Phe-tRNA(Phe) + 43 Pro-tRNA(Pro) + 93 Ser-tRNA(Ser) + 48 Thr-tRNA(Thr) + 14 Trp-tRNA(Trp) + 45 Tyr-tRNA(Tyr) + 29 Val-tRNA(Val) -> 3090 H+ + 3090 phosphate + 1545 ADP + 1545 GDP + 46 tRNA(Ala) + 30 tRNA(Arg) + 67 tRNA(Asn) + 54 tRNA(Asp) + 6 tRNA(Cys) + 27 tRNA(Gln) + 39 tRNA(Glu) + 52 tRNA(Gly) + 17 tRNA(His) + 35 tRNA(Ile) + 53 tRNA(Leu) + 22 tRNA(Lys) + 16 tRNA(Met) + 36 tRNA(Phe) + 43 tRNA(Pro) + 93 tRNA(Ser) + 48 tRNA(Thr) + 14 tRNA(Trp) + 45 tRNA(Tyr) + 29 tRNA(Val) + YGR143W_peptide in the cytoplasm. r_YGR143W_peptide_translation, no gene assigned.
- 1310 H2O + 655 ATP + 655 GTP + 32 Ala-tRNA(Ala) + 9 Arg-tRNA(Arg) + 11 Asn-tRNA(Asn) + 20 Asp-tRNA(Asp) + 6 Cys-tRNA(Cys) + 10 Gln-tRNA(Gln) + 15 Glu-tRNA(Glu) + 28 Gly-tRNA(Gly) + 12 His-tRNA(His) + 15 Ile-tRNA(Ile) + 27 Leu-tRNA(Leu) + 18 Lys-tRNA(Lys) + 12 Met-tRNA(Met) + 13 Phe-tRNA(Phe) + 12 Pro-tRNA(Pro) + 25 Ser-tRNA(Ser) + 21 Thr-tRNA(Thr) + 3 Trp-tRNA(Trp) + 7 Tyr-tRNA(Tyr) + 31 Val-tRNA(Val) -> 1310 H+ + 1310 phosphate + 655 ADP + 655 GDP + 32 tRNA(Ala) + 9 tRNA(Arg) + 11 tRNA(Asn) + 20 tRNA(Asp) + 6 tRNA(Cys) + 10 tRNA(Gln) + 15 tRNA(Glu) + 28 tRNA(Gly) + 12 tRNA(His) + 15 tRNA(Ile) + 27 tRNA(Leu) + 18 tRNA(Lys) + 12 tRNA(Met) + 13 tRNA(Phe) + 12 tRNA(Pro) + 25 tRNA(Ser) + 21 tRNA(Thr) + 3 tRNA(Trp) + 7 tRNA(Tyr) + 31 tRNA(Val) + YGR144W_peptide in the cytoplasm. r_YGR144W_peptide_translation, no gene assigned.
- 1158 H2O + 579 ATP + 579 GTP + 16 Ala-tRNA(Ala) + 19 Arg-tRNA(Arg) + 10 Asn-tRNA(Asn) + 13 Asp-tRNA(Asp) + 4 Cys-tRNA(Cys) + 12 Gln-tRNA(Gln) + 15 Glu-tRNA(Glu) + 18 Gly-tRNA(Gly) + 6 His-tRNA(His) + 19 Ile-tRNA(Ile) + 28 Leu-tRNA(Leu) + 32 Lys-tRNA(Lys) + 10 Met-tRNA(Met) + 13 Phe-tRNA(Phe) + 12 Pro-tRNA(Pro) + 21 Ser-tRNA(Ser) + 13 Thr-tRNA(Thr) + 3 Trp-tRNA(Trp) + 7 Tyr-tRNA(Tyr) + 18 Val-tRNA(Val) -> 1158 H+ + 1158 phosphate + 579 ADP + 579 GDP + 16 tRNA(Ala) + 19 tRNA(Arg) + 10 tRNA(Asn) + 13 tRNA(Asp) + 4 tRNA(Cys) + 12 tRNA(Gln) + 15 tRNA(Glu) + 18 tRNA(Gly) + 6 tRNA(His) + 19 tRNA(Ile) + 28 tRNA(Leu) + 32 tRNA(Lys) + 10 tRNA(Met) + 13 tRNA(Phe) + 12 tRNA(Pro) + 21 tRNA(Ser) + 13 tRNA(Thr) + 3 tRNA(Trp) + 7 tRNA(Tyr) + 18 tRNA(Val) + YGR147C_peptide in the cytoplasm. r_YGR147C_peptide_translation, no gene assigned.
- 1430 H2O + 715 ATP + 715 GTP + 14 Ala-tRNA(Ala) + 19 Arg-tRNA(Arg) + 20 Asn-tRNA(Asn) + 19 Asp-tRNA(Asp) + 3 Cys-tRNA(Cys) + 8 Gln-tRNA(Gln) + 25 Glu-tRNA(Glu) + 21 Gly-tRNA(Gly) + 9 His-tRNA(His) + 27 Ile-tRNA(Ile) + 37 Leu-tRNA(Leu) + 31 Lys-tRNA(Lys) + 4 Met-tRNA(Met) + 21 Phe-tRNA(Phe) + 17 Pro-tRNA(Pro) + 20 Ser-tRNA(Ser) + 15 Thr-tRNA(Thr) + 5 Trp-tRNA(Trp) + 18 Tyr-tRNA(Tyr) + 24 Val-tRNA(Val) -> 1430 H+ + 1430 phosphate + 715 ADP + 715 GDP + 14 tRNA(Ala) + 19 tRNA(Arg) + 20 tRNA(Asn) + 19 tRNA(Asp) + 3 tRNA(Cys) + 8 tRNA(Gln) + 25 tRNA(Glu) + 21 tRNA(Gly) + 9 tRNA(His) + 27 tRNA(Ile) + 37 tRNA(Leu) + 31 tRNA(Lys) + 4 tRNA(Met) + 21 tRNA(Phe) + 17 tRNA(Pro) + 20 tRNA(Ser) + 15 tRNA(Thr) + 5 tRNA(Trp) + 18 tRNA(Tyr) + 24 tRNA(Val) + YGR154C_peptide in the cytoplasm. r_YGR154C_peptide_translation, no gene assigned.
- 2034 H2O + 1017 ATP + 1017 GTP + 33 Ala-tRNA(Ala) + 15 Arg-tRNA(Arg) + 31 Asn-tRNA(Asn) + 39 Asp-tRNA(Asp) + Cys-tRNA(Cys) + 12 Gln-tRNA(Gln) + 30 Glu-tRNA(Glu) + 35 Gly-tRNA(Gly) + 7 His-tRNA(His) + 39 Ile-tRNA(Ile) + 51 Leu-tRNA(Leu) + 51 Lys-tRNA(Lys) + 7 Met-tRNA(Met) + 17 Phe-tRNA(Phe) + 20 Pro-tRNA(Pro) + 38 Ser-tRNA(Ser) + 28 Thr-tRNA(Thr) + 4 Trp-tRNA(Trp) + 16 Tyr-tRNA(Tyr) + 34 Val-tRNA(Val) -> 2034 H+ + 2034 phosphate + 1017 ADP + 1017 GDP + 33 tRNA(Ala) + 15 tRNA(Arg) + 31 tRNA(Asn) + 39 tRNA(Asp) + tRNA(Cys) + 12 tRNA(Gln) + 30 tRNA(Glu) + 35 tRNA(Gly) + 7 tRNA(His) + 39 tRNA(Ile) + 51 tRNA(Leu) + 51 tRNA(Lys) + 7 tRNA(Met) + 17 tRNA(Phe) + 20 tRNA(Pro) + 38 tRNA(Ser) + 28 tRNA(Thr) + 4 tRNA(Trp) + 16 tRNA(Tyr) + 34 tRNA(Val) + YGR155W_peptide in the cytoplasm. r_YGR155W_peptide_translation, no gene assigned.
- 3482 H2O + 1741 ATP + 1741 GTP + 27 Ala-tRNA(Ala) + 33 Arg-tRNA(Arg) + 57 Asn-tRNA(Asn) + 38 Asp-tRNA(Asp) + 8 Cys-tRNA(Cys) + 27 Gln-tRNA(Gln) + 42 Glu-tRNA(Glu) + 46 Gly-tRNA(Gly) + 18 His-tRNA(His) + 69 Ile-tRNA(Ile) + 94 Leu-tRNA(Leu) + 53 Lys-tRNA(Lys) + 18 Met-tRNA(Met) + 60 Phe-tRNA(Phe) + 23 Pro-tRNA(Pro) + 67 Ser-tRNA(Ser) + 58 Thr-tRNA(Thr) + 22 Trp-tRNA(Trp) + 50 Tyr-tRNA(Tyr) + 60 Val-tRNA(Val) -> 3482 H+ + 3482 phosphate + 1741 ADP + 1741 GDP + 27 tRNA(Ala) + 33 tRNA(Arg) + 57 tRNA(Asn) + 38 tRNA(Asp) + 8 tRNA(Cys) + 27 tRNA(Gln) + 42 tRNA(Glu) + 46 tRNA(Gly) + 18 tRNA(His) + 69 tRNA(Ile) + 94 tRNA(Leu) + 53 tRNA(Lys) + 18 tRNA(Met) + 60 tRNA(Phe) + 23 tRNA(Pro) + 67 tRNA(Ser) + 58 tRNA(Thr) + 22 tRNA(Trp) + 50 tRNA(Tyr) + 60 tRNA(Val) + YGR157W_peptide in the cytoplasm. r_YGR157W_peptide_translation, no gene assigned.
- 4558 H2O + 2279 ATP + 2279 GTP + 52 Ala-tRNA(Ala) + 63 Arg-tRNA(Arg) + 78 Asn-tRNA(Asn) + 68 Asp-tRNA(Asp) + 15 Cys-tRNA(Cys) + 29 Gln-tRNA(Gln) + 79 Glu-tRNA(Glu) + 47 Gly-tRNA(Gly) + 28 His-tRNA(His) + 82 Ile-tRNA(Ile) + 87 Leu-tRNA(Leu) + 87 Lys-tRNA(Lys) + 22 Met-tRNA(Met) + 60 Phe-tRNA(Phe) + 50 Pro-tRNA(Pro) + 119 Ser-tRNA(Ser) + 68 Thr-tRNA(Thr) + 13 Trp-tRNA(Trp) + 36 Tyr-tRNA(Tyr) + 56 Val-tRNA(Val) -> 4558 H+ + 4558 phosphate + 2279 ADP + 2279 GDP + 52 tRNA(Ala) + 63 tRNA(Arg) + 78 tRNA(Asn) + 68 tRNA(Asp) + 15 tRNA(Cys) + 29 tRNA(Gln) + 79 tRNA(Glu) + 47 tRNA(Gly) + 28 tRNA(His) + 82 tRNA(Ile) + 87 tRNA(Leu) + 87 tRNA(Lys) + 22 tRNA(Met) + 60 tRNA(Phe) + 50 tRNA(Pro) + 119 tRNA(Ser) + 68 tRNA(Thr) + 13 tRNA(Trp) + 36 tRNA(Tyr) + 56 tRNA(Val) + YGR170W_peptide in the cytoplasm. r_YGR170W_peptide_translation, no gene assigned.
- 2306 H2O + 1153 ATP + 1153 GTP + 19 Ala-tRNA(Ala) + 28 Arg-tRNA(Arg) + 34 Asn-tRNA(Asn) + 31 Asp-tRNA(Asp) + 8 Cys-tRNA(Cys) + 26 Gln-tRNA(Gln) + 35 Glu-tRNA(Glu) + 28 Gly-tRNA(Gly) + 15 His-tRNA(His) + 44 Ile-tRNA(Ile) + 54 Leu-tRNA(Leu) + 48 Lys-tRNA(Lys) + 10 Met-tRNA(Met) + 29 Phe-tRNA(Phe) + 28 Pro-tRNA(Pro) + 48 Ser-tRNA(Ser) + 23 Thr-tRNA(Thr) + 11 Trp-tRNA(Trp) + 25 Tyr-tRNA(Tyr) + 32 Val-tRNA(Val) -> 2306 H+ + 2306 phosphate + 1153 ADP + 1153 GDP + 19 tRNA(Ala) + 28 tRNA(Arg) + 34 tRNA(Asn) + 31 tRNA(Asp) + 8 tRNA(Cys) + 26 tRNA(Gln) + 35 tRNA(Glu) + 28 tRNA(Gly) + 15 tRNA(His) + 44 tRNA(Ile) + 54 tRNA(Leu) + 48 tRNA(Lys) + 10 tRNA(Met) + 29 tRNA(Phe) + 28 tRNA(Pro) + 48 tRNA(Ser) + 23 tRNA(Thr) + 11 tRNA(Trp) + 25 tRNA(Tyr) + 32 tRNA(Val) + YGR171C_peptide in the cytoplasm. r_YGR171C_peptide_translation, no gene assigned.
- 1990 H2O + 995 ATP + 995 GTP + 31 Ala-tRNA(Ala) + 24 Arg-tRNA(Arg) + 23 Asn-tRNA(Asn) + 34 Asp-tRNA(Asp) + 7 Cys-tRNA(Cys) + 12 Gln-tRNA(Gln) + 27 Glu-tRNA(Glu) + 40 Gly-tRNA(Gly) + 11 His-tRNA(His) + 37 Ile-tRNA(Ile) + 46 Leu-tRNA(Leu) + 31 Lys-tRNA(Lys) + 16 Met-tRNA(Met) + 26 Phe-tRNA(Phe) + 28 Pro-tRNA(Pro) + 23 Ser-tRNA(Ser) + 18 Thr-tRNA(Thr) + 2 Trp-tRNA(Trp) + 15 Tyr-tRNA(Tyr) + 46 Val-tRNA(Val) -> 1990 H+ + 1990 phosphate + 995 ADP + 995 GDP + 31 tRNA(Ala) + 24 tRNA(Arg) + 23 tRNA(Asn) + 34 tRNA(Asp) + 7 tRNA(Cys) + 12 tRNA(Gln) + 27 tRNA(Glu) + 40 tRNA(Gly) + 11 tRNA(His) + 37 tRNA(Ile) + 46 tRNA(Leu) + 31 tRNA(Lys) + 16 tRNA(Met) + 26 tRNA(Phe) + 28 tRNA(Pro) + 23 tRNA(Ser) + 18 tRNA(Thr) + 2 tRNA(Trp) + 15 tRNA(Tyr) + 46 tRNA(Val) + YGR175C_peptide in the cytoplasm. r_YGR175C_peptide_translation, no gene assigned.
- 2146 H2O + 1073 ATP + 1073 GTP + 22 Ala-tRNA(Ala) + 23 Arg-tRNA(Arg) + 30 Asn-tRNA(Asn) + 36 Asp-tRNA(Asp) + 8 Cys-tRNA(Cys) + 19 Gln-tRNA(Gln) + 35 Glu-tRNA(Glu) + 29 Gly-tRNA(Gly) + 16 His-tRNA(His) + 35 Ile-tRNA(Ile) + 54 Leu-tRNA(Leu) + 33 Lys-tRNA(Lys) + 10 Met-tRNA(Met) + 34 Phe-tRNA(Phe) + 21 Pro-tRNA(Pro) + 41 Ser-tRNA(Ser) + 26 Thr-tRNA(Thr) + 4 Trp-tRNA(Trp) + 33 Tyr-tRNA(Tyr) + 27 Val-tRNA(Val) -> 2146 H+ + 2146 phosphate + 1073 ADP + 1073 GDP + 22 tRNA(Ala) + 23 tRNA(Arg) + 30 tRNA(Asn) + 36 tRNA(Asp) + 8 tRNA(Cys) + 19 tRNA(Gln) + 35 tRNA(Glu) + 29 tRNA(Gly) + 16 tRNA(His) + 35 tRNA(Ile) + 54 tRNA(Leu) + 33 tRNA(Lys) + 10 tRNA(Met) + 34 tRNA(Phe) + 21 tRNA(Pro) + 41 tRNA(Ser) + 26 tRNA(Thr) + 4 tRNA(Trp) + 33 tRNA(Tyr) + 27 tRNA(Val) + YGR177C_peptide in the cytoplasm. r_YGR177C_peptide_translation, no gene assigned.
- 1386 H2O + 693 ATP + 693 GTP + 30 Ala-tRNA(Ala) + 9 Arg-tRNA(Arg) + 20 Asn-tRNA(Asn) + 22 Asp-tRNA(Asp) + 2 Cys-tRNA(Cys) + 10 Gln-tRNA(Gln) + 33 Glu-tRNA(Glu) + 12 Gly-tRNA(Gly) + 6 His-tRNA(His) + 24 Ile-tRNA(Ile) + 24 Leu-tRNA(Leu) + 33 Lys-tRNA(Lys) + 15 Met-tRNA(Met) + 27 Phe-tRNA(Phe) + 11 Pro-tRNA(Pro) + 21 Ser-tRNA(Ser) + 14 Thr-tRNA(Thr) + 4 Trp-tRNA(Trp) + 16 Tyr-tRNA(Tyr) + 13 Val-tRNA(Val) -> 1386 H+ + 1386 phosphate + 693 ADP + 693 GDP + 30 tRNA(Ala) + 9 tRNA(Arg) + 20 tRNA(Asn) + 22 tRNA(Asp) + 2 tRNA(Cys) + 10 tRNA(Gln) + 33 tRNA(Glu) + 12 tRNA(Gly) + 6 tRNA(His) + 24 tRNA(Ile) + 24 tRNA(Leu) + 33 tRNA(Lys) + 15 tRNA(Met) + 27 tRNA(Phe) + 11 tRNA(Pro) + 21 tRNA(Ser) + 14 tRNA(Thr) + 4 tRNA(Trp) + 16 tRNA(Tyr) + 13 tRNA(Val) + YGR180C_peptide in the cytoplasm. r_YGR180C_peptide_translation, no gene assigned.
- 270 H2O + 135 ATP + 135 GTP + 7 Ala-tRNA(Ala) + 2 Arg-tRNA(Arg) + 3 Asn-tRNA(Asn) + 7 Asp-tRNA(Asp) + Gln-tRNA(Gln) + 2 Glu-tRNA(Glu) + 5 Gly-tRNA(Gly) + His-tRNA(His) + 3 Ile-tRNA(Ile) + 2 Leu-tRNA(Leu) + 6 Lys-tRNA(Lys) + 2 Met-tRNA(Met) + 8 Phe-tRNA(Phe) + 4 Ser-tRNA(Ser) + 5 Thr-tRNA(Thr) + 2 Trp-tRNA(Trp) + 2 Tyr-tRNA(Tyr) + 5 Val-tRNA(Val) -> 270 H+ + 270 phosphate + 135 ADP + 135 GDP + 7 tRNA(Ala) + 2 tRNA(Arg) + 3 tRNA(Asn) + 7 tRNA(Asp) + tRNA(Gln) + 2 tRNA(Glu) + 5 tRNA(Gly) + tRNA(His) + 3 tRNA(Ile) + 2 tRNA(Leu) + 6 tRNA(Lys) + 2 tRNA(Met) + 8 tRNA(Phe) + 4 tRNA(Ser) + 5 tRNA(Thr) + 2 tRNA(Trp) + 2 tRNA(Tyr) + 5 tRNA(Val) + YGR183C_peptide in the cytoplasm. r_YGR183C_peptide_translation, no gene assigned.
- 1582 H2O + 791 ATP + 791 GTP + 31 Ala-tRNA(Ala) + 10 Arg-tRNA(Arg) + 21 Asn-tRNA(Asn) + 18 Asp-tRNA(Asp) + 4 Cys-tRNA(Cys) + 17 Gln-tRNA(Gln) + 30 Glu-tRNA(Glu) + 23 Gly-tRNA(Gly) + 5 His-tRNA(His) + 21 Ile-tRNA(Ile) + 41 Leu-tRNA(Leu) + 42 Lys-tRNA(Lys) + 10 Met-tRNA(Met) + 20 Phe-tRNA(Phe) + 26 Pro-tRNA(Pro) + 19 Ser-tRNA(Ser) + 17 Thr-tRNA(Thr) + Trp-tRNA(Trp) + 13 Tyr-tRNA(Tyr) + 26 Val-tRNA(Val) -> 1582 H+ + 1582 phosphate + 791 ADP + 791 GDP + 31 tRNA(Ala) + 10 tRNA(Arg) + 21 tRNA(Asn) + 18 tRNA(Asp) + 4 tRNA(Cys) + 17 tRNA(Gln) + 30 tRNA(Glu) + 23 tRNA(Gly) + 5 tRNA(His) + 21 tRNA(Ile) + 41 tRNA(Leu) + 42 tRNA(Lys) + 10 tRNA(Met) + 20 tRNA(Phe) + 26 tRNA(Pro) + 19 tRNA(Ser) + 17 tRNA(Thr) + tRNA(Trp) + 13 tRNA(Tyr) + 26 tRNA(Val) + YGR185C_peptide in the cytoplasm. r_YGR185C_peptide_translation, no gene assigned.
- 2418 H2O + 1209 ATP + 1209 GTP + 51 Ala-tRNA(Ala) + 24 Arg-tRNA(Arg) + 27 Asn-tRNA(Asn) + 23 Asp-tRNA(Asp) + 9 Cys-tRNA(Cys) + 9 Gln-tRNA(Gln) + 27 Glu-tRNA(Glu) + 45 Gly-tRNA(Gly) + 8 His-tRNA(His) + 43 Ile-tRNA(Ile) + 66 Leu-tRNA(Leu) + 26 Lys-tRNA(Lys) + 15 Met-tRNA(Met) + 38 Phe-tRNA(Phe) + 23 Pro-tRNA(Pro) + 58 Ser-tRNA(Ser) + 40 Thr-tRNA(Thr) + 13 Trp-tRNA(Trp) + 15 Tyr-tRNA(Tyr) + 44 Val-tRNA(Val) -> 2418 H+ + 2418 phosphate + 1209 ADP + 1209 GDP + 51 tRNA(Ala) + 24 tRNA(Arg) + 27 tRNA(Asn) + 23 tRNA(Asp) + 9 tRNA(Cys) + 9 tRNA(Gln) + 27 tRNA(Glu) + 45 tRNA(Gly) + 8 tRNA(His) + 43 tRNA(Ile) + 66 tRNA(Leu) + 26 tRNA(Lys) + 15 tRNA(Met) + 38 tRNA(Phe) + 23 tRNA(Pro) + 58 tRNA(Ser) + 40 tRNA(Thr) + 13 tRNA(Trp) + 15 tRNA(Tyr) + 44 tRNA(Val) + YGR191W_peptide in the cytoplasm. r_YGR191W_peptide_translation, no gene assigned.
- 1334 H2O + 667 ATP + 667 GTP + 32 Ala-tRNA(Ala) + 11 Arg-tRNA(Arg) + 13 Asn-tRNA(Asn) + 24 Asp-tRNA(Asp) + 2 Cys-tRNA(Cys) + 5 Gln-tRNA(Gln) + 15 Glu-tRNA(Glu) + 26 Gly-tRNA(Gly) + 8 His-tRNA(His) + 19 Ile-tRNA(Ile) + 21 Leu-tRNA(Leu) + 26 Lys-tRNA(Lys) + 8 Met-tRNA(Met) + 10 Phe-tRNA(Phe) + 12 Pro-tRNA(Pro) + 26 Ser-tRNA(Ser) + 24 Thr-tRNA(Thr) + 3 Trp-tRNA(Trp) + 11 Tyr-tRNA(Tyr) + 37 Val-tRNA(Val) -> 1334 H+ + 1334 phosphate + 667 ADP + 667 GDP + 32 tRNA(Ala) + 11 tRNA(Arg) + 13 tRNA(Asn) + 24 tRNA(Asp) + 2 tRNA(Cys) + 5 tRNA(Gln) + 15 tRNA(Glu) + 26 tRNA(Gly) + 8 tRNA(His) + 19 tRNA(Ile) + 21 tRNA(Leu) + 26 tRNA(Lys) + 8 tRNA(Met) + 10 tRNA(Phe) + 12 tRNA(Pro) + 26 tRNA(Ser) + 24 tRNA(Thr) + 3 tRNA(Trp) + 11 tRNA(Tyr) + 37 tRNA(Val) + YGR192C_peptide in the cytoplasm. r_YGR192C_peptide_translation, no gene assigned.
- 1646 H2O + 823 ATP + 823 GTP + 36 Ala-tRNA(Ala) + 8 Arg-tRNA(Arg) + 20 Asn-tRNA(Asn) + 29 Asp-tRNA(Asp) + 2 Cys-tRNA(Cys) + 16 Gln-tRNA(Gln) + 30 Glu-tRNA(Glu) + 15 Gly-tRNA(Gly) + 4 His-tRNA(His) + 24 Ile-tRNA(Ile) + 40 Leu-tRNA(Leu) + 45 Lys-tRNA(Lys) + 9 Met-tRNA(Met) + 16 Phe-tRNA(Phe) + 23 Pro-tRNA(Pro) + 35 Ser-tRNA(Ser) + 23 Thr-tRNA(Thr) + Trp-tRNA(Trp) + 11 Tyr-tRNA(Tyr) + 24 Val-tRNA(Val) -> 1646 H+ + 1646 phosphate + 823 ADP + 823 GDP + 36 tRNA(Ala) + 8 tRNA(Arg) + 20 tRNA(Asn) + 29 tRNA(Asp) + 2 tRNA(Cys) + 16 tRNA(Gln) + 30 tRNA(Glu) + 15 tRNA(Gly) + 4 tRNA(His) + 24 tRNA(Ile) + 40 tRNA(Leu) + 45 tRNA(Lys) + 9 tRNA(Met) + 16 tRNA(Phe) + 23 tRNA(Pro) + 35 tRNA(Ser) + 23 tRNA(Thr) + tRNA(Trp) + 11 tRNA(Tyr) + 24 tRNA(Val) + YGR193C_peptide in the cytoplasm. r_YGR193C_peptide_translation, no gene assigned.
- 2406 H2O + 1203 ATP + 1203 GTP + 33 Ala-tRNA(Ala) + 26 Arg-tRNA(Arg) + 36 Asn-tRNA(Asn) + 34 Asp-tRNA(Asp) + 15 Cys-tRNA(Cys) + 22 Gln-tRNA(Gln) + 43 Glu-tRNA(Glu) + 26 Gly-tRNA(Gly) + 16 His-tRNA(His) + 33 Ile-tRNA(Ile) + 61 Leu-tRNA(Leu) + 46 Lys-tRNA(Lys) + 15 Met-tRNA(Met) + 24 Phe-tRNA(Phe) + 25 Pro-tRNA(Pro) + 50 Ser-tRNA(Ser) + 31 Thr-tRNA(Thr) + 7 Trp-tRNA(Trp) + 22 Tyr-tRNA(Tyr) + 36 Val-tRNA(Val) -> 2406 H+ + 2406 phosphate + 1203 ADP + 1203 GDP + 33 tRNA(Ala) + 26 tRNA(Arg) + 36 tRNA(Asn) + 34 tRNA(Asp) + 15 tRNA(Cys) + 22 tRNA(Gln) + 43 tRNA(Glu) + 26 tRNA(Gly) + 16 tRNA(His) + 33 tRNA(Ile) + 61 tRNA(Leu) + 46 tRNA(Lys) + 15 tRNA(Met) + 24 tRNA(Phe) + 25 tRNA(Pro) + 50 tRNA(Ser) + 31 tRNA(Thr) + 7 tRNA(Trp) + 22 tRNA(Tyr) + 36 tRNA(Val) + YGR194C_peptide in the cytoplasm. r_YGR194C_peptide_translation, no gene assigned.
- 1702 H2O + 851 ATP + 851 GTP + 16 Ala-tRNA(Ala) + 28 Arg-tRNA(Arg) + 38 Asn-tRNA(Asn) + 35 Asp-tRNA(Asp) + 4 Cys-tRNA(Cys) + 17 Gln-tRNA(Gln) + 34 Glu-tRNA(Glu) + 13 Gly-tRNA(Gly) + 7 His-tRNA(His) + 17 Ile-tRNA(Ile) + 37 Leu-tRNA(Leu) + 47 Lys-tRNA(Lys) + 5 Met-tRNA(Met) + 19 Phe-tRNA(Phe) + 19 Pro-tRNA(Pro) + 27 Ser-tRNA(Ser) + 34 Thr-tRNA(Thr) + 3 Trp-tRNA(Trp) + 11 Tyr-tRNA(Tyr) + 14 Val-tRNA(Val) -> 1702 H+ + 1702 phosphate + 851 ADP + 851 GDP + 16 tRNA(Ala) + 28 tRNA(Arg) + 38 tRNA(Asn) + 35 tRNA(Asp) + 4 tRNA(Cys) + 17 tRNA(Gln) + 34 tRNA(Glu) + 13 tRNA(Gly) + 7 tRNA(His) + 17 tRNA(Ile) + 37 tRNA(Leu) + 47 tRNA(Lys) + 5 tRNA(Met) + 19 tRNA(Phe) + 19 tRNA(Pro) + 27 tRNA(Ser) + 34 tRNA(Thr) + 3 tRNA(Trp) + 11 tRNA(Tyr) + 14 tRNA(Val) + YGR202C_peptide in the cytoplasm. r_YGR202C_peptide_translation, no gene assigned.